phosphatidylcholine biosynthesis IV in an organism or community that the file does not name
Subsystem of 378_genome (pavan-kumar-s/community_modelling), a genome-scale metabolic model of an organism or community that the file does not name. It holds 3 reactions and 1 gene.

reaction | equation | compartment | EC | gene rule | PMID
rxn01478_c0: S-Adenosyl-L-methionine:ethanolamine-phosphate N-methyltransferase | S-Adenosyl-L-methionine + Phosphoethanolamine ⇌ H+ + S-Adenosyl-homocysteine + N-Methylethanolamine phosphate | cytosol | 2.1.1.103 | NODE_3_117964_118692 | -
rxn04682_c0: S-Adenosyl-L-methionine:phosphodimethylethanolamine N-methyltransferase | H+ + S-Adenosyl-homocysteine + Phosphocholine → S-Adenosyl-L-methionine + Phosphodimethylethanolamine | cytosol | 2.1.1.103 | NODE_3_117964_118692 | -
rxn04681_c0: S-Adenosyl-L-methionine:methylethanolamine phosphate N-methyltransferase | S-Adenosyl-L-methionine + N-Methylethanolamine phosphate → H+ + S-Adenosyl-homocysteine + Phosphodimethylethanolamine | cytosol | 2.1.1.103 | NODE_3_117964_118692 | -